One subsystem of model (segrelab/GEM-mit1002), a genome-scale metabolic model of an organism or community that the file does not name: 12 reactions and 18 genes.
The model file names no subsystems; reactions are grouped by the subsystem or pathway that their identifiers have in BiGG, VMH, KEGG or MetaCyc, so a group may be only a fragment of its pathway.

1. phosphate:oxaloacetate carboxy-lyase (adding phosphate;phosphoenolpyruvate-forming), EC 4.1.1.31
   Phosphate + Oxaloacetate + H+ <-> H2O + CO2 + Phosphoenolpyruvate  (cytosol)
   Genes: G_WP_049586959.1

2. oxaloacetate carboxy-lyase (pyruvate-forming), EC 1.1.1.38, 4.1.1.3, 4.1.1.112, 1.1.1.40
   Oxaloacetate + H+ -> CO2 + Pyruvate  (cytosol)
   Genes: G_WP_049587668.1

3. ATP:pyruvate,water phosphotransferase, EC 2.7.9.2
   H2O + ATP + Pyruvate -> Phosphate + AMP + Phosphoenolpyruvate + 3 H+  (cytosol)
   Genes: ppsA

4. (R)-Lactate:NAD+ oxidoreductase, EC 1.1.1.28
   NAD + D-Lactate <-> NADH + Pyruvate + H+  (cytosol)
   Genes: adhP or eutG or fldH

5. (S)-lactaldehyde:NAD+ oxidoreductase, EC 1.2.1.21, 1.2.1.22, 1.2.1.-
   H2O + NAD + L-Lactaldehyde <-> NADH + 2 H+ + L-Lactate  (cytosol)
   Genes: betB or G_WP_049588355.1 or GAADDH

6. (S)-Lactate:ferricytochrome-c 2-oxidoreductase, EC 1.1.2.3
   2 Cytochrome c3+ + L-Lactate -> Pyruvate + 2 H+ + 2 Cytochrome c2+  (cytosol)
   Genes: lldD or G_WP_049588512.1

7. Dihydrolipoamide:NAD+ oxidoreductase, EC 1.8.1.4
   NAD + Protein N6-(dihydrolipoyl)lysine <-> NADH + H+ + Protein N6-(lipoyl)lysine  (cytosol)
   Genes: lpdA

8. (R)-S-Lactoylglutathione hydrolase, EC 3.1.2.6
   H2O + (R)-S-Lactoylglutathione -> GSH + H+ + D-Lactate  (cytosol)
   Genes: gloB

9. (R)-S-Lactoylglutathione methylglyoxal-lyase (isomerizing), EC 4.4.1.5
   (R)-S-Lactoylglutathione <-> GSH + 2-Oxopropanal  (cytosol)
   Genes: gloA and G_WP_049587770.1 and gloA

10. acetyl-CoA:glyoxylate C-acetyltransferase (thioester-hydrolysing, carboxymethyl-forming), EC 2.3.3.9, 4.1.3.2
   H2O + Acetyl-CoA + Glyoxalate -> CoA + H+ + L-Malate  (cytosol)
   Genes: G_WP_049587987.1

11. (S)-malate:NAD+ oxidoreductase (decarboxylating), EC 1.1.1.39, 1.1.1.38
   NAD + L-Malate -> NADH + CO2 + Pyruvate  (cytosol)
   Genes: G_WP_049588787.1

12. (S)-Malate:NADP+ oxidoreductase(oxaloacetate-decarboxylating), EC 1.1.1.40
   NADP + L-Malate -> NADPH + CO2 + Pyruvate  (cytosol)
   Genes: G_WP_014950978.1

Genes: ppsA, G_WP_049586959.1, G_WP_049587668.1, adhP, eutG, fldH, lldD, G_WP_049588512.1, betB, G_WP_049588355.1, GAADDH, G_WP_049588787.1, G_WP_014950978.1, lpdA, gloB, G_WP_049587987.1, gloA, G_WP_049587770.1

Subsystem: Pyruvate metabolism